# Cardiolipin Biosynthesis CL(18:1(11Z)/18:1(9Z)/18:1(9Z)/16:1(9Z)) (SMP0094083, PW095104)

Organism: Rattus norvegicus
Category: Metabolic

## Summary
Cardiolipin (CL) is an important component of the inner mitochondrial membrane where it constitutes about 20% of the total lipid composition. It is essential for the optimal function of numerous enzymes that are involved in mitochondrial energy metabolism (Wikipedia). Cardiolipin biosynthesis occurs mainly in the mitochondria, but there also exists an alternative synthesis route for CDP-diacylglycerol that takes place in the endoplasmic reticulum. This second route may supplement this pathway. All membrane-localized enzymes are coloured dark green in the image. First, dihydroxyacetone phosphate (or glycerone phosphate) from glycolysis is used by the cytosolic enzyme glycerol-3-phosphate dehydrogenase [NAD(+)] to synthesize sn-glycerol 3-phosphate. Second, the mitochondrial outer membrane enzyme glycerol-3-phosphate acyltransferase esterifies an acyl-group to the sn-1 position of sn-glycerol 3-phosphate to form 1-acyl-sn-glycerol 3-phosphate (lysophosphatidic acid or LPA). Third, the enzyme 1-acyl-sn-glycerol-3-phosphate acyltransferase converts LPA into phosphatidic acid (PA or 1,2-diacyl-sn-glycerol 3-phosphate) by esterifying an acyl-group to the sn-2 position of the glycerol backbone. PA is then transferred to the inner mitochondrial membrane to continue cardiolipin synthesis. Fourth, magnesium-dependent phosphatidate cytidylyltransferase catalyzes the conversion of PA into CDP-diacylglycerol. Fifth, CDP-diacylglycerol--glycerol-3-phosphate 3-phosphatidyltransferase synthesizes phosphatidylglycerophosphate (PGP). Sixth, phosphatidylglycerophosphatase and protein-tyrosine phosphatase dephosphorylates PGP to form phosphatidylglycerol (PG). Last, cardiolipin synthase catalyzes the synthesis of cardiolipin by transferring a phosphatidyl group from a second CDP-diacylglycerol to PG. It requires a divalent metal cation cofactor.

## Reactions
1. NADH + Dihydroxyacetone phosphate + Hydrogen Ion => NAD + Glycerol 3-phosphate; catalyst: Glycerol-3-phosphate dehydrogenase [NAD(+)], cytoplasmic (Gpd1l)
2. Glycerol 3-phosphate + cis-Vaccenoyl-CoA => Coenzyme A + LPA(18:1(11Z)/0:0); catalyst: Glycerol-3-phosphate acyltransferase 2, mitochondrial (Gpat2)
3. Oleoyl-CoA + LPA(18:1(11Z)/0:0) => Coenzyme A + PA(18:1(11Z)/18:1(9Z)); catalyst: 1-acylglycerol-3-phosphate O-acyltransferase 1
4. Transport: PA(18:1(11Z)/18:1(9Z)) [Mitochondrial Outer Membrane] => PA(18:1(11Z)/18:1(9Z)) [Mitochondrial Inner Membrane]
5. Cytidine triphosphate + PA(18:1(11Z)/18:1(9Z)) => CDP-DG(18:1(11Z)/18:1(9Z)) + Pyrophosphate; catalyst: Phosphatidate cytidylyltransferase (Cds2); EC 2.7.7.41
6. CDP-DG(18:1(11Z)/18:1(9Z)) + Glycerol 3-phosphate => Cytidine monophosphate + PGP(18:1(11Z)/18:1(9Z)); catalyst: CDP-diacylglycerol--glycerol-3-phosphate 3-phosphatidyltransferase (Pgs1); EC 2.7.8.5
7. PGP(18:1(11Z)/18:1(9Z)) + Water => PG(18:1(11Z)/18:1(9Z)) + Phosphate; catalyst: Phosphatidylglycerophosphatase and protein-tyrosine phosphatase 1 (Ptpmt1)
8. CDP-DG(18:1(9Z)/16:1(9Z)) + PG(18:1(11Z)/18:1(9Z)) => Cytidine monophosphate + CL(18:1(11Z)/18:1(9Z)/18:1(9Z)/16:1(9Z)); catalyst: Cardiolipin synthase (CMP-forming) (Crls1)

## Linked pathways
Glycolysis via Dihydroxyacetone phosphate

## Proteins
Phosphatidate cytidylyltransferase (Cds2, G3V8W2); Phosphatidylglycerophosphatase and protein-tyrosine phosphatase 1 (Ptpmt1, G3V7B6); CDP-diacylglycerol--glycerol-3-phosphate 3-phosphatidyltransferase (Pgs1, D4A5W8); Cardiolipin synthase (CMP-forming) (Crls1, Q5U2V5); Glycerol-3-phosphate dehydrogenase [NAD(+)] (Gpd1l, D3ZAP9); Glycerol-3-phosphate acyltransferase 2, mitochondrial (Gpat2, D3ZI76); 1-acylglycerol-3-phosphate O-acyltransferase 1

## Metabolites
CDP-DG(18:1(11Z)/18:1(9Z)); CDP-DG(18:1(9Z)/16:1(9Z)); CL(18:1(11Z)/18:1(9Z)/18:1(9Z)/16:1(9Z)); Coenzyme A; Cytidine monophosphate; Cytidine triphosphate; Dihydroxyacetone phosphate; Glycerol 3-phosphate; Hydrogen Ion; LPA(18:1(11Z)/0:0); NAD; NADH; Oleoyl-CoA; PA(18:1(11Z)/18:1(9Z)); PG(18:1(11Z)/18:1(9Z)); PGP(18:1(11Z)/18:1(9Z)); Phosphate; Pyrophosphate; Water; cis-Vaccenoyl-CoA